Cardiolipin Biosynthesis CL(14:1(11Z)/18:0/18:1(11Z)/22:1(9Z)) (PW010253)

Organism: Saccharomyces cerevisiae S288C
Source: YMDB

Proteins:
Probable 1-acyl-sn-glycerol-3-phosphate acyltransferase (SLC1, YDL052C, P33333); Glycerol-3-phosphate O-acyltransferase 1 (GPT1, YBL011W, P32784); Glycerol-3-phosphate O-acyltransferase 2 (GPT2, YKR067W, P36148); Lysophospholipid acyltransferase (ALE1, YOR175C, Q08548); CDP-diacylglycerol--glycerol-3-phosphate 3-phosphatidyltransferase (PGS1, YCL004W, P25578); Phosphatidate cytidylyltransferase (CDS1, YBR029C, P38221); Cardiolipin synthase (CRD1, YDL142C, Q07560); Lipase 5 (TGL5, YOR081C, Q12043); Lipase 4 (TGL4, YKR089C, P36165); Phosphatidylglycerophosphatase GEP4, mitochondrial (GEP4, YHR100C, P38812); Taz1p (N1NWI7); Cld1p (N1P9W4); Mitochondrial distribution and morphology protein 35 (MDM35, YKL053C-A, O60200); Mitochondrial distribution and morphology protein 10 (MDM10, YAL010C, P18409); Maintenance of mitochondrial morphology protein 1 (MMM1, YLL006W, P41800); Mitochondrial distribution and morphology protein 34 (MDM34, YGL219C, P53083); Phosphatidate cytidylyltransferase, mitochondrial (TAM41, YGR046W, P53230); Protein UPS1, mitochondrial (UPS1, YLR193C, Q05776); Lysophosphatidic acid:oleoyl-CoA acyltransferase 1 (LOA1, YPR139C, Q06508); Mitochondrial distribution and morphology protein 12 (MDM12, YOL009C, Q92328)

Metabolites:
Coenzyme A; Glycerol 3-phosphate; Pyrophosphate; LPA(16:0/0:0); Cytidine triphosphate; Palmityl-CoA; Dihydroxyacetone phosphate; Cytidine monophosphate; NADPH; NADP; hexadec-2-enoyl-CoA; palmitoyl-CoA; hydron; water; phosphate; PA(16:0/16:1(9Z)); CL(14:1(11Z)/18:0/18:1(11Z)/22:1(9Z)); 1-MLCL(0:0/16:0/16:0/16:0); 2-MLCL(16:0/16:0/16:0/0:0); CDP-DG(14:1(11Z)/18:0); CDP-DG(18:1(11Z)/22:1(9Z)); PA(14:1(11Z)/18:0); PGP(14:1(11Z)/18:0); PG(14:1(11Z)/18:0); Glycerone phosphate

Reactions of these enzymes among the pathway's metabolites:
1. PA(14:1(11Z)/18:0) + Hydrogen Ion + Cytidine triphosphate => Pyrophosphate + CDP-DG(14:1(11Z)/18:0); enzyme: Phosphatidate cytidylyltransferase (CDS1), Phosphatidate cytidylyltransferase, mitochondrial (TAM41)
2. CDP-DG(14:1(11Z)/18:0) + Glycerol 3-phosphate => PGP(14:1(11Z)/18:0) + Hydrogen Ion + Cytidine monophosphate; enzyme: CDP-diacylglycerol--glycerol-3-phosphate 3-phosphatidyltransferase (PGS1)
3. PGP(14:1(11Z)/18:0) + Water => Phosphate + PG(14:1(11Z)/18:0); enzyme: Phosphatidylglycerophosphatase GEP4, mitochondrial (GEP4)
4. PG(14:1(11Z)/18:0) + CDP-DG(18:1(11Z)/22:1(9Z)) => Cytidine monophosphate + Hydrogen Ion + CL(14:1(11Z)/18:0/18:1(11Z)/22:1(9Z)); enzyme: Cardiolipin synthase (CRD1)
5. CL(14:1(11Z)/18:0/18:1(11Z)/22:1(9Z)) => 1-MLCL(0:0/16:0/16:0/16:0); enzyme: Cld1p (N1P9W4)
6. 2-MLCL(16:0/16:0/16:0/0:0) => CL(14:1(11Z)/18:0/18:1(11Z)/22:1(9Z)); enzyme: Taz1p (N1NWI7)